2702.329 (emmamglass/Gardnerella_Pangenome): Terpenoid backbone biosynthesis
Organism: Gardnerella vaginalis
9 reactions and 7 genes.
The model file names no subsystems; reactions are grouped by the subsystem or pathway that their identifiers have in BiGG, VMH, KEGG or MetaCyc, so a group may be only a fragment of its pathway.
Identifiers like tfr:BR63_04245 are KEGG genes, often of other species, which seem to stand in for this genome's matching genes.

reaction | equation | compartment | EC | gene rule | PMID
rxn26481_c: (E)-4-hydroxy-3-methylbut-2-en-1-yl diphosphate reductase | 1-Hydroxy-2-methyl-2-butenyl 4-diphosphate + NADH + H+ => DMAPP + H2O + NAD | cytosol | 1.17.1.2 | tfr:BR63_04245 | -
rxn19936_c: Isopentenylpyrophosphate Isomerase | Isopentenyldiphosphate <=> DMAPP | cytosol | 5.3.3.2 | piv:NCTC13079_01562 or gvg:HMPREF0421_21151 | -
rxn38135_c: (2E,6E)-farnesyl diphosphate synthetase | Isopentenyldiphosphate + DMAPP => PPi + H+ + Geranyldiphosphate | cytosol | 2.5.1.1 | gvg:HMPREF0421_20604 | -
rxn38104_c: (2E,6E)-farnesyl diphosphate synthase | Geranyldiphosphate + Isopentenyldiphosphate => Farnesyldiphosphate + PPi + H+ | cytosol | 2.5.1.10 | gvg:HMPREF0421_20604 | -
rxn38099_c: Trans,Trans-Farnesyl-Diphosphate:Isopentenyl-Diphosphate Farnesyltranstransferase | Isopentenyldiphosphate + Farnesyldiphosphate => Geranylgeranyl diphosphate + PPi + H+ | cytosol | 2.5.1.29 | gvg:HMPREF0421_20604 | -
rxn19956_c: (E)-4-hydroxy-3-methylbut-2-en-1-yl diphosphate reductase | NADPH + H+ + 1-Hydroxy-2-methyl-2-butenyl 4-diphosphate => Isopentenyldiphosphate + H2O + NADP | cytosol | 1.17.1.2 | tfr:BR63_04245 | -
rxn32376_c: Di-Trans,Poly-Cis-Decaprenyl-Diphosphate:Isopentenyl-Diphosphate | trans,trans,cis-Geranylgeranyl diphosphate + 7 Isopentenyldiphosphate => 7 PPi + 7 H+ + Bactoprenyl diphosphate | cytosol | 2.5.1.31 | gvg:HMPREF0421_20508 | -
rxn37685_c: Hydroxymethylglutaryl-Coa Reductase | 2 NAD + CoA + Mevalonic acid <=> 2 NADH + 2 H+ + HMG-CoA | cytosol | 1.1.1.88 | gvg:HMPREF0421_21108 | -
rxn00829_c: Atp:(R)-5-Diphosphomevalonate Carboxy-Lyase (Adding Atp; Isopentenyl-Diphosphate-Forming) | 5-diphosphomevalonate + ATP => Isopentenyldiphosphate + ADP + Phosphate + CO2 | cytosol | 4.1.1.33 | gvg:HMPREF0421_21152 | -